Pathway: Starch and sucrose metabolism - Enterococcus faecium T110
KEGG pathway eft00500
Organism: Enterococcus faecium T110 (Prokaryotes > Bacteria > Bacilli > Enterococcus)
Derived from the reference map by orthology, which does not show that the pathway is active here.
Class: Metabolism > Carbohydrate metabolism

[Reactions]
  D-Glucose 1-phosphate => UDP-glucose. UTP + D-Glucose 1-phosphate <=> Diphosphate + UDP-glucose (R00289, EC 2.7.7.9). Catalysed by UTP--glucose-1-phosphate uridylyltransferase: M395_04100, M395_10490.
  D-Glucose 1-phosphate <=> D-Glucose 6-phosphate (R08639, EC 5.4.2.2). Catalysed by phosphoglucomutase: M395_04230.
  D-Glucose => D-Glucose 6-phosphate. ATP + D-Glucose <=> ADP + D-Glucose 6-phosphate (R00299, EC 2.7.1.2). Catalysed by glucokinase: M395_05430.
  beta-D-Glucose 1-phosphate <=> D-Glucose 6-phosphate (R11310, EC 5.4.2.6). Catalysed by beta-phosphoglucomutase: M395_12840, M395_01950.
  D-Glucose 6-phosphate <=> D-Fructose 6-phosphate (R00771, EC 5.3.1.9). Catalysed by glucose-6-phosphate isomerase: pgi (M395_05130).
  alpha,alpha'-Trehalose 6-phosphate => D-Glucose + D-Glucose 6-phosphate. H2O + alpha,alpha'-Trehalose 6-phosphate <=> D-Glucose + D-Glucose 6-phosphate (R00837, EC 3.2.1.122, 3.2.1.93). Catalysed by trehalose-6-phosphate hydrolase: M395_02140; maltose-6'-phosphate glucosidase: M395_05670.
  alpha,alpha-Trehalose => alpha,alpha'-Trehalose 6-phosphate. alpha,alpha-Trehalose + Protein N(pi)-phospho-L-histidine <=> alpha,alpha'-Trehalose 6-phosphate + Protein histidine (R02780, EC 2.7.1.201). Catalysed by trehalose PTS system EIIBC or EIIBCA component: M395_00750.
  Cellobiose => D-Glucose. Cellobiose + H2O <=> 2 D-Glucose (R00306, EC 3.2.1.21). Catalysed by beta-glucosidase: M395_04945, M395_03035.
  Cellobiose => 6-Phospho-beta-D-glucosyl-(1,4)-D-glucose. Protein N(pi)-phospho-L-histidine + Cellobiose <=> Protein histidine + 6-Phospho-beta-D-glucosyl-(1,4)-D-glucose (R11172, EC 2.7.1.205). Catalysed by cellobiose PTS system EIIA component: celC (M395_11950), M395_09335, M395_01485; cellobiose PTS system EIIB component: celB (M395_11960), M395_03980, M395_09340, M395_01480; cellobiose PTS system EIIC component: M395_04950, celD (M395_11940), M395_09330, M395_03030, M395_02940, M395_01470, M395_01490, M395_06800, M395_11060, M395_11080.
  6-Phospho-beta-D-glucosyl-(1,4)-D-glucose => D-Glucose 6-phosphate + D-Glucose. 6-Phospho-beta-D-glucosyl-(1,4)-D-glucose + H2O <=> D-Glucose + D-Glucose 6-phosphate (R00839, EC 3.2.1.86). Catalysed by 6-phospho-beta-glucosidase: M395_04215; 6-phospho-beta-glucosidase: M395_04960, M395_03045, M395_02930, M395_10695, M395_04220.
  Cellodextrin => Cellobiose + D-Glucose. Cellodextrin + (n-2) H2O <=> (n-2) D-Glucose + Cellobiose (R02887, EC 3.2.1.21). Catalysed by beta-glucosidase: M395_04945, M395_03035.
  Starch <=> Dextrin + Maltose (R02112, EC 3.2.1.133). Catalysed by cyclomaltodextrinase / maltogenic alpha-amylase / neopullulanase: M395_08645.
  Maltose => D-Glucose. Maltose + H2O <=> 2 D-Glucose (R00028, EC 3.2.1.20). Catalysed by alpha-glucosidase: M395_08490.
  Maltose => D-Glucose + beta-D-Glucose 1-phosphate. Maltose + Orthophosphate <=> D-Glucose + beta-D-Glucose 1-phosphate (R01555, EC 2.4.1.8). Catalysed by maltose phosphorylase: M395_01955.
  Maltose => Maltose 6'-phosphate. Protein N(pi)-phospho-L-histidine + Maltose <=> Protein histidine + Maltose 6'-phosphate (R04111, EC 2.7.1.208). Catalysed by alpha-glucoside PTS system EIICB component: M395_05665; maltose/glucose PTS system EIICB component: M395_06830; maltose PTS system EIICB or EIICBA component: M395_01960.
  Maltose 6'-phosphate => D-Glucose + D-Glucose 6-phosphate. H2O + Maltose 6'-phosphate <=> D-Glucose + D-Glucose 6-phosphate (R00838, EC 3.2.1.122). Catalysed by maltose-6'-phosphate glucosidase: M395_05670.
  Maltose 6'-phosphate => Maltose. Maltose 6'-phosphate + H2O <=> Maltose + Orthophosphate (R10486, EC 3.1.3.90). Catalysed by maltose 6'-phosphate phosphatase: M395_01965.
  Cyclomaltodextrin => Maltodextrin. Cyclomaltodextrin + H2O <=> Maltodextrin (R03122, EC 3.2.1.54). Catalysed by cyclomaltodextrinase / maltogenic alpha-amylase / neopullulanase: M395_08645.
  Maltodextrin => Maltose. Maltodextrin + H2O <=> Maltose (R11262, EC 3.2.1.133). Catalysed by cyclomaltodextrinase / maltogenic alpha-amylase / neopullulanase: M395_08645.
  Sucrose => D-Glucose + D-Fructose. Sucrose + H2O <=> D-Fructose + D-Glucose (R00801, EC 3.2.1.20, 3.2.1.26). Catalysed by alpha-glucosidase: M395_08490; beta-fructofuranosidase: M395_04865.
  D-Fructose => D-Fructose 6-phosphate. ATP + D-Fructose <=> ADP + D-Fructose 6-phosphate (R00760, EC 2.7.1.4). Catalysed by fructokinase: M395_11860.
  Sucrose => Sucrose 6-phosphate. Sucrose + Protein N(pi)-phospho-L-histidine <=> Sucrose 6-phosphate + Protein histidine (R00811, EC 2.7.1.211). Catalysed by sucrose PTS system EIIBCA or EIIBC component: M395_03160, M395_04860.
  Sucrose 6-phosphate => D-Fructose + D-Glucose 6-phosphate. Sucrose 6-phosphate + H2O <=> D-Fructose + D-Glucose 6-phosphate (R03921, EC 3.2.1.26). Catalysed by beta-fructofuranosidase: M395_04865.
  beta-D-Glucoside => D-Glucose. beta-D-Glucoside + H2O <=> D-Glucose + ROH (R03527, EC 3.2.1.21). Catalysed by beta-glucosidase: M395_04945, M395_03035.
